Path2Models BMID000000140934: Isoquinoline alkaloid biosynthesis
Organism: Robiginitalea biformata (strain ATCC BAA-864 / HTCC2501 / KCTC 12146)
2 reactions and 5 genes.
The model assigns no subsystems; reactions are grouped by the KEGG pathway of their KEGG reaction, so a group may be only a fragment of its pathway. Arrows are two-way because the pipeline did not curate directions.

reaction | equation | compartment | EC | gene rule | PMID
L-tyrosine:2-oxoglutarate aminotransferase | 2-oxoglutarate + L-tyrosine zwitterion ⇌ 3-(4-hydroxyphenyl)pyruvate + L-glutamate | intracellular | 2.6.1.1, 2.6.1.5, 2.6.1.57, 2.6.1.9 | RB2501_02395 or RB2501_02675 or RB2501_04550 or RB2501_14379 or RB2501_15149 | -
L-Tyrosine:oxygen oxidoreductase (deaminating) | H(+) + H2O + dioxygen + L-tyrosine zwitterion ⇌ H(+) + NH4(+) + 3-(4-hydroxyphenyl)pyruvate + hydrogen peroxide | intracellular | 1.4.3.2 | RB2501_02395 or RB2501_02675 or RB2501_04550 or RB2501_14379 or RB2501_15149 | -